MCF-7 (SysBioChalmers/EnzymeConstrained_humanModels): Reactions with no subsystem (part 18 of 35)
Organism: Homo sapiens
8118 reactions and 1753 genes.

4146. (No4) (HMR_0296No4)
   4.62963e-05 prot_Q5K4L6 [extracellular] + pmet_HMR_0296 [extracellular] -> 9-eicosenoic acid [cytosol]
   Genes: SLC27A3

4147. (No4) (HMR_0300No4)
   4.62963e-05 prot_Q5K4L6 [extracellular] + pmet_HMR_0300 [extracellular] -> 8,11-eicosadienoic acid [cytosol]
   Genes: SLC27A3

4148. (No4) (HMR_0304No4)
   4.62963e-05 prot_Q5K4L6 [extracellular] + pmet_HMR_0304 [extracellular] -> mead acid [cytosol]
   Genes: SLC27A3

4149. (No4) (HMR_0308No4)
   4.62963e-05 prot_Q5K4L6 [extracellular] + pmet_HMR_0308 [extracellular] -> henicosanoic acid [cytosol]
   Genes: SLC27A3

4150. (No4) (HMR_0312No4)
   4.62963e-05 prot_Q5K4L6 [extracellular] + pmet_HMR_0312 [extracellular] -> behenic acid [cytosol]
   Genes: SLC27A3

4151. (No4) (HMR_0318No4)
   4.62963e-05 prot_Q5K4L6 [extracellular] + pmet_HMR_0318 [extracellular] -> cis-erucic acid [cytosol]
   Genes: SLC27A3

4152. (No4) (HMR_0322No4)
   4.62963e-05 prot_Q5K4L6 [extracellular] + pmet_HMR_0322 [extracellular] -> cis-cetoleic acid [cytosol]
   Genes: SLC27A3

4153. (No4) (HMR_0326No4)
   4.62963e-05 prot_Q5K4L6 [extracellular] + pmet_HMR_0326 [extracellular] -> tricosanoic acid [cytosol]
   Genes: SLC27A3

4154. (No4) (HMR_0330No4)
   4.62963e-05 prot_Q5K4L6 [extracellular] + pmet_HMR_0330 [extracellular] -> lignocerate [cytosol]
   Genes: SLC27A3

4155. (No4) (HMR_0336No4)
   4.62963e-05 prot_Q5K4L6 [extracellular] + pmet_HMR_0336 [extracellular] -> nervonic acid [cytosol]
   Genes: SLC27A3

4156. (No4) (HMR_0340No4)
   4.62963e-05 prot_Q5K4L6 [extracellular] + pmet_HMR_0340 [extracellular] -> cerotic acid [cytosol]
   Genes: SLC27A3

4157. (No4) (HMR_0344No4)
   4.62963e-05 prot_Q5K4L6 [extracellular] + pmet_HMR_0344 [extracellular] -> ximenic acid [cytosol]
   Genes: SLC27A3

4158. (No4) (HMR_0348No4)
   4.62963e-05 prot_Q5K4L6 [extracellular] + pmet_HMR_0348 [extracellular] -> linolenate [cytosol]
   Genes: SLC27A3

4159. (No4) (HMR_0352No4)
   4.62963e-05 prot_Q5K4L6 [extracellular] + pmet_HMR_0352 [extracellular] -> stearidonic acid [cytosol]
   Genes: SLC27A3

4160. draw_prot_Q5MY95
   53.9031 prot_pool -> prot_Q5MY95  (extracellular)
   Genes: ENTPD8

4161. (No5) (HMR_3998No5)
   pmet_HMR_3998 [cytosol] + 3.5935e-06 prot_Q5MY95 [extracellular] -> AMP [cytosol] + Pi [cytosol]
   Genes: ENTPD8

4162. (No5) (HMR_4134No5)
   2.67867e-06 prot_Q5MY95 + pmet_HMR_4134 -> GMP + Pi  (extracellular)
   Genes: ENTPD8

4163. (No2) (HMR_4290No2)
   2.63797e-06 prot_Q5MY95 + pmet_HMR_4290 -> IDP + Pi  (extracellular)
   Genes: ENTPD8

4164. (No5) (HMR_4059No5)
   3.43359e-06 prot_Q5MY95 [extracellular] + pmet_HMR_4059 [endoplasmic reticulum] -> Pi [endoplasmic reticulum] + UMP [endoplasmic reticulum]
   Genes: ENTPD8

4165. (No5) (HMR_4060No5)
   3.43359e-06 prot_Q5MY95 + pmet_HMR_4060 -> Pi + UMP  (extracellular)
   Genes: ENTPD8

4166. (No2) (HMR_4183No2)
   2.09486e-07 prot_Q5MY95 + pmet_HMR_4183 -> CMP + Pi  (extracellular)
   Genes: ENTPD8

4167. (No2) (HMR_4192No2)
   2.09486e-07 prot_Q5MY95 + pmet_HMR_4192 -> CDP + Pi  (extracellular)
   Genes: ENTPD8

4168. (No2) (HMR_3999No2)
   3.5935e-06 prot_Q5MY95 + pmet_HMR_3999 -> AMP + Pi  (extracellular)
   Genes: ENTPD8

4169. (No2) (HMR_4061No2)
   2.68644e-06 prot_Q5MY95 + pmet_HMR_4061 -> Pi + UDP  (extracellular)
   Genes: ENTPD8

4170. (No15) (HMR_4136No15)
   3.43359e-06 prot_Q5MY95 + pmet_HMR_4136 -> GDP + Pi  (extracellular)
   Genes: ENTPD8

4171. (No5) (HMR_4342No5)
   3.47657e-06 prot_Q5MY95 + pmet_HMR_4342 -> IMP + Pi  (extracellular)
   Genes: ENTPD8

4172. (No5) (HMR_8474No5)
   3.22997e-07 prot_Q5MY95 + pmet_HMR_8474 -> AMP + 2 Pi  (extracellular)
   Genes: ENTPD8

4173. (No137) (HMR_6916No137)
   3.5935e-06 prot_Q5MY95 [extracellular] + pmet_HMR_6916 [mitochondria] -> ATP [mitochondria] + 4 H+ [mitochondria] + H2O [mitochondria]
   Genes: ENTPD8

4174. draw_prot_Q5QJU3
   31.3089 prot_pool -> prot_Q5QJU3  (extracellular)
   Genes: ACER2

4175. (No3) (HMR_0753No3)
   pmet_HMR_0753 [cytosol] + 3.04664e-05 prot_Q5QJU3 [extracellular] -> fatty acid-LD-SM pool [cytosol] + sphinganine [cytosol]
   Genes: ACER2

4176. (reversible) (No3) (HMR_0753_REVNo3)
   3.04664e-05 prot_Q5QJU3 [extracellular] + pmet_HMR_0753_REV [cytosol] -> dihydroceramide pool [cytosol] + H2O [cytosol]
   Genes: ACER2

4177. draw_prot_Q5SRE5
   196.042 prot_pool -> prot_Q5SRE5  (extracellular)
   Genes: NUP188

4178. (No5) (HMR_7796No5)
   pmet_HMR_7796 [cytosol] + 7.01459e-10 prot_Q5SRE5 [extracellular] -> UTP [nucleus]
   Genes: NUP188

4179. (reversible) (No5) (HMR_7796_REVNo5)
   7.01459e-10 prot_Q5SRE5 [extracellular] + pmet_HMR_7796_REV [nucleus] -> UTP [cytosol]
   Genes: NUP188

4180. draw_prot_Q5ST30
   118.489 prot_pool -> prot_Q5ST30  (extracellular)
   Genes: VARS2

4181. (No1) (HMR_5150No1)
   pmet_HMR_5150 [cytosol] + 5.55556e-06 prot_Q5ST30 [extracellular] -> AMP [cytosol] + L-valyl-tRNA(val) [cytosol] + PPi [cytosol]
   Genes: VARS2

4182. draw_prot_Q5SY16
   79.3222 prot_pool -> prot_Q5SY16  (extracellular)
   Genes: NOL9

4183. (No3) (HMR_4182No3)
   pmet_HMR_4182 [cytosol] + 8.68056e-05 prot_Q5SY16 [extracellular] -> CMP [cytosol] + GDP [cytosol]
   Genes: NOL9

4184. draw_prot_Q5T160
   65.5047 prot_pool -> prot_Q5T160  (extracellular)
   Genes: RARS2

4185. (No2) (HMR_5132No2)
   pmet_HMR_5132 [cytosol] + 1.79211e-05 prot_Q5T160 [extracellular] -> AMP [cytosol] + L-arginyl-tRNA(arg) [cytosol] + PPi [cytosol]
   Genes: RARS2

4186. draw_prot_Q5T2R2
   46.2608 prot_pool -> prot_Q5T2R2  (extracellular)
   Genes: PDSS1

4187. (No1) (HMR_6901No1)
   pmet_HMR_6901 [cytosol] + 2.41546e-05 prot_Q5T2R2 [extracellular] -> all-trans-decaprenyl-diphosphate [cytosol] + 7 PPi [cytosol]
   Genes: PDSS1

4188. draw_prot_Q5T9C9
   44.5718 prot_pool -> prot_Q5T9C9  (extracellular)
   Genes: PIP5KL1

4189. (No2) (HMR_6551No2)
   pmet_HMR_6551 [cytosol] + 0.000601055 prot_Q5T9C9 [extracellular] -> ADP [cytosol] + phosphatidylinositol-4,5-bisphosphate [cytosol]
   Genes: PIP5KL1

4190. (No2) (HMR_6579No2)
   0.000601055 prot_Q5T9C9 [extracellular] + pmet_HMR_6579 [cytosol] -> 1-phosphatidyl-1D-myo-inositol-5-phosphate [cytosol] + ADP [cytosol]
   Genes: PIP5KL1

4191. (No2) (HMR_6581No2)
   0.000601055 prot_Q5T9C9 [extracellular] + pmet_HMR_6581 [endoplasmic reticulum] -> 1-phosphatidyl-1D-myo-inositol-5-phosphate [endoplasmic reticulum] + ADP [endoplasmic reticulum]
   Genes: PIP5KL1

4192. (No2) (HMR_6592No2)
   0.000601055 prot_Q5T9C9 [extracellular] + pmet_HMR_6592 [cytosol] -> ADP [cytosol] + phosphatidylinositol-3,4,5-trisphosphate [cytosol]
   Genes: PIP5KL1

4193. (No2) (HMR_6595No2)
   0.000601055 prot_Q5T9C9 [extracellular] + pmet_HMR_6595 [cytosol] -> ADP [cytosol] + phosphatidylinositol-3,4,5-trisphosphate [cytosol]
   Genes: PIP5KL1

4194. (No2) (HMR_8813No2)
   0.000601055 prot_Q5T9C9 [extracellular] + pmet_HMR_8813 [cytosol] -> 1-phosphatidyl-1D-myo-inositol-3,4-bisphosphate [cytosol] + ADP [cytosol]
   Genes: PIP5KL1

4195. (No2) (HMR_8815No2)
   0.000601055 prot_Q5T9C9 [extracellular] + pmet_HMR_8815 [cytosol] -> ADP [cytosol] + phosphatidylinositol-3,5-bisphosphate [cytosol]
   Genes: PIP5KL1

4196. draw_prot_Q5TC12
   36.4361 prot_pool -> prot_Q5TC12  (extracellular)
   Genes: ATPAF1

4197. (No63) (HMR_6916No63)
   pmet_HMR_6916 [mitochondria] + 1.16713e-06 prot_Q5TC12 [extracellular] -> ATP [mitochondria] + 4 H+ [mitochondria] + H2O [mitochondria]
   Genes: ATPAF1

4198. draw_prot_Q5TCS8
   221.41 prot_pool -> prot_Q5TCS8  (extracellular)
   Genes: AK9

4199. (No6) (HMR_4002No6)
   pmet_HMR_4002 [cytosol] + 5.55556e-07 prot_Q5TCS8 [extracellular] -> AMP [cytosol] + ATP [cytosol]
   Genes: AK9

4200. (No6) (HMR_4004No6)
   5.55556e-07 prot_Q5TCS8 [extracellular] + pmet_HMR_4004 [mitochondria] -> AMP [mitochondria] + ATP [mitochondria]
   Genes: AK9

4201. (No10) (HMR_4480No10)
   5.55556e-07 prot_Q5TCS8 [extracellular] + pmet_HMR_4480 [cytosol] -> ATP [cytosol] + dAMP [cytosol]
   Genes: AK9

4202. (reversible) (No6) (HMR_4002_REVNo6)
   1.05219e-06 prot_Q5TCS8 [extracellular] + pmet_HMR_4002_REV [cytosol] -> 2 ADP [cytosol]
   Genes: AK9

4203. (reversible) (No6) (HMR_4004_REVNo6)
   1.05219e-06 prot_Q5TCS8 [extracellular] + pmet_HMR_4004_REV [mitochondria] -> 2 ADP [mitochondria]
   Genes: AK9

4204. (reversible) (No10) (HMR_4480_REVNo10)
   5.55556e-07 prot_Q5TCS8 [extracellular] + pmet_HMR_4480_REV [cytosol] -> ADP [cytosol] + dADP [cytosol]
   Genes: AK9

4205. draw_prot_Q5TCX8
   113.926 prot_pool -> prot_Q5TCX8  (extracellular)
   Genes: MAP3K21

4206. (No174) (HMR_9577No174)
   pmet_HMR_9577 [cytosol] + 0.00106838 prot_Q5TCX8 [extracellular] -> ADP [cytosol] + phosphoprotein [cytosol]
   Genes: MAP3K21

4207. draw_prot_Q5VT25
   197.305 prot_pool -> prot_Q5VT25  (extracellular)
   Genes: CDC42BPA

4208. (No175) (HMR_9577No175)
   pmet_HMR_9577 [cytosol] + 1.73611 prot_Q5VT25 [extracellular] -> ADP [cytosol] + phosphoprotein [cytosol]
   Genes: CDC42BPA

4209. draw_prot_Q5VU65
   210.603 prot_pool -> prot_Q5VU65  (extracellular)
   Genes: NUP210L

4210. (No19) (HMR_7796No19)
   pmet_HMR_7796 [cytosol] + 7.01459e-10 prot_Q5VU65 [extracellular] -> UTP [nucleus]
   Genes: NUP210L

4211. (reversible) (No19) (HMR_7796_REVNo19)
   7.01459e-10 prot_Q5VU65 [extracellular] + pmet_HMR_7796_REV [nucleus] -> UTP [cytosol]
   Genes: NUP210L

4212. draw_prot_Q5VV43
   117.762 prot_pool -> prot_Q5VV43  (extracellular)
   Genes: KIAA0319

4213. (No2) (HMR_4285No2)
   pmet_HMR_4285 [mitochondria] + 4.02576e-06 prot_Q5VV43 [extracellular] -> H+ [mitochondria] + NADH [mitochondria] + succinate [mitochondria]
   Genes: KIAA0319

4214. draw_prot_Q5VYS8
   171.227 prot_pool -> prot_Q5VYS8  (extracellular)
   Genes: TUT7

4215. (No8) (HMR_7161No8)
   pmet_HMR_7161 [cytosol] + 0.0911743 prot_Q5VYS8 [extracellular] -> PPi [cytosol] + RNA [cytosol]
   Genes: TUT7

4216. draw_prot_Q5XG87
   82.36 prot_pool -> prot_Q5XG87  (extracellular)
   Genes: TENT4A

4217. (No12) (HMR_7160No12)
   pmet_HMR_7160 [cytosol] + 0.00154321 prot_Q5XG87 [extracellular] -> DNA [cytosol] + PPi [cytosol]
   Genes: TENT4A

4218. draw_prot_Q63HR2
   152.58 prot_pool -> prot_Q63HR2  (extracellular)
   Genes: TNS2

4219. (No5) (HMR_6545No5)
   pmet_HMR_6545 [cytosol] + 2.86074e-07 prot_Q63HR2 [extracellular] -> 1-phosphatidyl-1D-myo-inositol-3-phosphate [cytosol] + Pi [cytosol]
   Genes: TNS2

4220. (No5) (HMR_6547No5)
   2.86074e-07 prot_Q63HR2 [extracellular] + pmet_HMR_6547 [cytosol] -> PI pool [cytosol] + Pi [cytosol]
   Genes: TNS2

4221. (No5) (HMR_6557No5)
   2.86074e-07 prot_Q63HR2 [extracellular] + pmet_HMR_6557 [cytosol] -> 1-phosphatidyl-1D-myo-inositol-3,4-bisphosphate [cytosol] + Pi [cytosol]
   Genes: TNS2

4222. (No5) (HMR_6591No5)
   2.86074e-07 prot_Q63HR2 [extracellular] + pmet_HMR_6591 [cytosol] -> 1-phosphatidyl-1D-myo-inositol-5-phosphate [cytosol] + Pi [cytosol]
   Genes: TNS2

4223. draw_prot_Q643R3
   57.2188 prot_pool -> prot_Q643R3  (extracellular)
   Genes: LPCAT4

4224. (No4) (HMR_0632No4)
   pmet_HMR_0632 [cytosol] + 0.000383894 prot_Q643R3 [extracellular] -> CoA [cytosol] + PC-LD pool [cytosol]
   Genes: LPCAT4

4225. (No4) (HMR_0644No4)
   0.000383894 prot_Q643R3 [extracellular] + pmet_HMR_0644 [cytosol] -> CoA [cytosol] + PE-LD pool [cytosol]
   Genes: LPCAT4

4226. (No4) (HMR_7602No4)
   0.000383894 prot_Q643R3 [extracellular] + pmet_HMR_7602 [cytosol] -> CoA [cytosol] + O-1-alk-1-enyl-2-acyl-sn-glycero-3-phosphoethanolamine [cytosol]
   Genes: LPCAT4

4227. (No4) (HMR_7614No4)
   0.000383894 prot_Q643R3 [extracellular] + pmet_HMR_7614 [cytosol] -> 1-radyl-2-acyl-sn-glycero-3-phosphocholine [cytosol] + CoA [cytosol]
   Genes: LPCAT4

4228. (No13) (HMR_0158No13)
   0.000383894 prot_Q643R3 [extracellular] + pmet_HMR_0158 [mitochondria] -> butyryl-CoA [cytosol] + L-carnitine [mitochondria]
   Genes: LPCAT4

4229. (reversible) (No13) (HMR_0158_REVNo13)
   0.000383894 prot_Q643R3 [extracellular] + pmet_HMR_0158_REV [cytosol] -> butyryl-CoA [mitochondria] + L-carnitine [cytosol]
   Genes: LPCAT4

4230. draw_prot_Q67FW5
   40.7128 prot_pool -> prot_Q67FW5  (extracellular)
   Genes: QTGAL

4231. (No25) (HMR_0926No25)
   pmet_HMR_0926 [cytosol] + 5.46162e-08 prot_Q67FW5 [extracellular] -> LacCer pool [cytosol] + UDP [cytosol]
   Genes: QTGAL

4232. draw_prot_Q68CQ7
   41.9349 prot_pool -> prot_Q68CQ7  (extracellular)
   Genes: GLT8D1

4233. (No1) (HMR_0926No1)
   pmet_HMR_0926 [cytosol] + 5.46162e-08 prot_Q68CQ7 [extracellular] -> LacCer pool [cytosol] + UDP [cytosol]
   Genes: GLT8D1

4234. draw_prot_Q68DD2
   95.0816 prot_pool -> prot_Q68DD2  (extracellular)
   Genes: PLA2G4F

4235. (No3) (HMR_0643No3)
   pmet_HMR_0643 [cytosol] + 1.32749e-08 prot_Q68DD2 [extracellular] -> 1-acyl-PE pool [cytosol] + fatty acid-LD-PE pool [cytosol]
   Genes: PLA2G4F

4236. (No3) (HMR_7603No3)
   1.32749e-08 prot_Q68DD2 [extracellular] + pmet_HMR_7603 [cytosol] -> 1-(1-alkenyl)-sn-glycero-3-phosphoethanolamine [cytosol] + fatty acid-LD-TG2 pool [cytosol]
   Genes: PLA2G4F

4237. (No3) (HMR_7615No3)
   1.32749e-08 prot_Q68DD2 [extracellular] + pmet_HMR_7615 [cytosol] -> 1-organyl-2-lyso-sn-glycero-3-phosphocholine [cytosol] + fatty acid-LD-TG2 pool [cytosol]
   Genes: PLA2G4F

4238. draw_prot_Q6B8I1
   20.6575 prot_pool -> prot_Q6B8I1  (extracellular)
   Genes: DUSP13B

4239. (No8) (HMR_7618No8)
   pmet_HMR_7618 [cytosol] + 1.07666e-06 prot_Q6B8I1 [extracellular] -> L-tyrosine [cytosol] + Pi [cytosol]
   Genes: DUSP13B

4240. (No6) (HMR_9578No6)
   1.07666e-06 prot_Q6B8I1 [extracellular] + pmet_HMR_9578 [cytosol] -> [protein] [cytosol] + Pi [cytosol]
   Genes: DUSP13B

4241. draw_prot_Q6DT37
   172.458 prot_pool -> prot_Q6DT37  (extracellular)
   Genes: CDC42BPG

4242. (No238) (HMR_9577No238)
   pmet_HMR_9577 [cytosol] + 1.73611 prot_Q6DT37 [extracellular] -> ADP [cytosol] + phosphoprotein [cytosol]
   Genes: CDC42BPG

4243. draw_prot_Q6GMR7
   58.303 prot_pool -> prot_Q6GMR7  (extracellular)
   Genes: FAAH2

4244. draw_prot_Q6GMV1
   21.1323 prot_pool -> prot_Q6GMV1  (extracellular)
   Genes: ENSG00000189366

4245. (No30) (HMR_0926No30)
   pmet_HMR_0926 [cytosol] + 5.46162e-08 prot_Q6GMV1 [extracellular] -> LacCer pool [cytosol] + UDP [cytosol]
   Genes: ENSG00000189366

4246. draw_prot_Q6IA69
   79.2842 prot_pool -> prot_Q6IA69  (extracellular)
   Genes: NADSYN1

4247. draw_prot_Q6J9G0
   47.5764 prot_pool -> prot_Q6J9G0  (extracellular)
   Genes: STYK1

4248. (No5) (HMR_7617No5)
   pmet_HMR_7617 [cytosol] + 5.05051e-06 prot_Q6J9G0 [extracellular] -> tyrosine-phosphate [cytosol] + ADP [cytosol]
   Genes: STYK1

4249. draw_prot_Q6JQN1
   118.833 prot_pool -> prot_Q6JQN1  (extracellular)
   Genes: ACAD10

4250. (No1) (HMR_3212No1)
   pmet_HMR_3212 [mitochondria] + 2.86369e-08 prot_Q6JQN1 [extracellular] -> acrylyl-CoA [mitochondria] + FADH2 [mitochondria]
   Genes: ACAD10

4251. (No1) (HMR_3163No1)
   2.86369e-08 prot_Q6JQN1 [extracellular] + pmet_HMR_3163 [mitochondria] -> crotonyl-CoA [mitochondria] + FADH2 [mitochondria]
   Genes: ACAD10

4252. (reversible) (No1) (HMR_3212_REVNo1)
   2.86369e-08 prot_Q6JQN1 [extracellular] + pmet_HMR_3212_REV [mitochondria] -> FAD [mitochondria] + propanoyl-CoA [mitochondria]
   Genes: ACAD10

4253. draw_prot_Q6L9W6
   114.974 prot_pool -> prot_Q6L9W6  (extracellular)
   Genes: B4GALNT3

4254. (No14) (HMR_0926No14)
   pmet_HMR_0926 [cytosol] + 5.46162e-08 prot_Q6L9W6 [extracellular] -> LacCer pool [cytosol] + UDP [cytosol]
   Genes: B4GALNT3

4255. draw_prot_Q6NT55
   61.9578 prot_pool -> prot_Q6NT55  (extracellular)
   Genes: CYP4F22

4256. (No2) (HMR_1126No2)
   pmet_HMR_1126 [cytosol] + 0.000108085 prot_Q6NT55 [extracellular] -> 20-OH-LTB4 [cytosol] + H2O [cytosol] + NADP+ [cytosol]
   Genes: CYP4F22

4257. (No2) (HMR_1127No2)
   0.000108085 prot_Q6NT55 [extracellular] + pmet_HMR_1127 [mitochondria] -> 20-OH-LTB4 [mitochondria] + H2O [mitochondria] + NADP+ [mitochondria]
   Genes: CYP4F22

4258. (No2) (HMR_1128No2)
   0.000108085 prot_Q6NT55 [extracellular] + pmet_HMR_1128 [endoplasmic reticulum] -> 20-OH-LTB4 [endoplasmic reticulum] + H2O [endoplasmic reticulum] + NADP+ [endoplasmic reticulum]
   Genes: CYP4F22

4259. (No2) (HMR_1138No2)
   0.000108085 prot_Q6NT55 [extracellular] + pmet_HMR_1138 [endoplasmic reticulum] -> 20-dihydroxy-LTB4 [endoplasmic reticulum] + H2O [endoplasmic reticulum] + NADP+ [endoplasmic reticulum]
   Genes: CYP4F22

4260. (No2) (HMR_1140No2)
   0.000108085 prot_Q6NT55 [extracellular] + pmet_HMR_1140 [endoplasmic reticulum] -> 20-trihydroxy-LTB4 [endoplasmic reticulum] + H2O [endoplasmic reticulum] + NADP+ [endoplasmic reticulum]
   Genes: CYP4F22

4261. (No2) (HMR_1234No2)
   0.000108085 prot_Q6NT55 [extracellular] + pmet_HMR_1234 [cytosol] -> 20-OH-10,11-dihydro-LTB4 [cytosol] + H2O [cytosol] + NADP+ [cytosol]
   Genes: CYP4F22

4262. (No2) (HMR_1236No2)
   0.000108085 prot_Q6NT55 [extracellular] + pmet_HMR_1236 [cytosol] -> 10,11-dihydro-20-dihydroxy-LTB4 [cytosol] + H2O [cytosol] + NADP+ [cytosol]
   Genes: CYP4F22

4263. (No2) (HMR_1238No2)
   0.000108085 prot_Q6NT55 [extracellular] + pmet_HMR_1238 [cytosol] -> 10,11-dihydro-20-trihydroxy-LTB4 [cytosol] + H2O [cytosol] + NADP+ [cytosol]
   Genes: CYP4F22

4264. (No2) (HMR_6426No2)
   0.000108085 prot_Q6NT55 [extracellular] + pmet_HMR_6426 [cytosol] -> 13-hydroxy-alpha-tocotrienol [cytosol] + H2O [cytosol] + NADP+ [cytosol]
   Genes: CYP4F22

4265. (No2) (HMR_6428No2)
   0.000108085 prot_Q6NT55 [extracellular] + pmet_HMR_6428 [cytosol] -> 13-carboxy-alpha-tocotrienol [cytosol] + H+ [cytosol] + H2O [cytosol] + NADP+ [cytosol]
   Genes: CYP4F22

4266. (No2) (HMR_6441No2)
   0.000108085 prot_Q6NT55 [extracellular] + pmet_HMR_6441 [cytosol] -> 13-hydroxy-gamma-tocotrienol [cytosol] + H2O [cytosol] + NADP+ [cytosol]
   Genes: CYP4F22

4267. (No2) (HMR_6443No2)
   0.000108085 prot_Q6NT55 [extracellular] + pmet_HMR_6443 [cytosol] -> 13-carboxy-gamma-tocotrienol [cytosol] + H+ [cytosol] + H2O [cytosol] + NADP+ [cytosol]
   Genes: CYP4F22

4268. (No2) (HMR_6464No2)
   0.000108085 prot_Q6NT55 [extracellular] + pmet_HMR_6464 [cytosol] -> 13-hydroxy-gamma-tocopherol [cytosol] + H2O [cytosol] + NADP+ [cytosol]
   Genes: CYP4F22

4269. (No2) (HMR_6466No2)
   0.000108085 prot_Q6NT55 [extracellular] + pmet_HMR_6466 [cytosol] -> 13-carboxy-gamma-tocopherol [cytosol] + H+ [cytosol] + H2O [cytosol] + NADP+ [cytosol]
   Genes: CYP4F22

4270. draw_prot_Q6NVY1
   43.4818 prot_pool -> prot_Q6NVY1  (extracellular)
   Genes: HIBCH

4271. draw_prot_Q6P0Q8
   196.435 prot_pool -> prot_Q6P0Q8  (extracellular)
   Genes: MAST2

4272. (No51) (HMR_9577No51)
   pmet_HMR_9577 [cytosol] + 1.73611 prot_Q6P0Q8 [extracellular] -> ADP [cytosol] + phosphoprotein [cytosol]
   Genes: MAST2

4273. draw_prot_Q6P158
   155.603 prot_pool -> prot_Q6P158  (extracellular)
   Genes: DHX57

4274. (No106) (HMR_6916No106)
   pmet_HMR_6916 [mitochondria] + 1.25125e-05 prot_Q6P158 [extracellular] -> ATP [mitochondria] + 4 H+ [mitochondria] + H2O [mitochondria]
   Genes: DHX57

4275. draw_prot_Q6P1A2
   56.0343 prot_pool -> prot_Q6P1A2  (extracellular)
   Genes: LPCAT3

4276. (No2) (HMR_0632No2)
   pmet_HMR_0632 [cytosol] + 0.000383894 prot_Q6P1A2 [extracellular] -> CoA [cytosol] + PC-LD pool [cytosol]
   Genes: LPCAT3

4277. (No2) (HMR_0644No2)
   0.000383894 prot_Q6P1A2 [extracellular] + pmet_HMR_0644 [cytosol] -> CoA [cytosol] + PE-LD pool [cytosol]
   Genes: LPCAT3

4278. (No2) (HMR_7602No2)
   0.000383894 prot_Q6P1A2 [extracellular] + pmet_HMR_7602 [cytosol] -> CoA [cytosol] + O-1-alk-1-enyl-2-acyl-sn-glycero-3-phosphoethanolamine [cytosol]
   Genes: LPCAT3

4279. (No2) (HMR_7614No2)
   0.000383894 prot_Q6P1A2 [extracellular] + pmet_HMR_7614 [cytosol] -> 1-radyl-2-acyl-sn-glycero-3-phosphocholine [cytosol] + CoA [cytosol]
   Genes: LPCAT3

4280. (No3) (HMR_0158No3)
   0.000383894 prot_Q6P1A2 [extracellular] + pmet_HMR_0158 [mitochondria] -> butyryl-CoA [cytosol] + L-carnitine [mitochondria]
   Genes: LPCAT3

4281. (reversible) (No3) (HMR_0158_REVNo3)
   0.000383894 prot_Q6P1A2 [extracellular] + pmet_HMR_0158_REV [cytosol] -> butyryl-CoA [mitochondria] + L-carnitine [cytosol]
   Genes: LPCAT3

4282. draw_prot_Q6P1M0
   72.0636 prot_pool -> prot_Q6P1M0  (extracellular)
   Genes: SLC27A4

4283. (No17) (HMR_0030No17)
   pmet_HMR_0030 [cytosol] + 4.62963e-05 prot_Q6P1M0 [extracellular] -> activation-ppara [nucleus]
   Genes: SLC27A4

4284. (No18) (HMR_6432No18)
   4.62963e-05 prot_Q6P1M0 [extracellular] + pmet_HMR_6432 [mitochondria] -> 11-carboxy-alpha-tocotrienol [mitochondria] + AMP [mitochondria] + H2O2 [mitochondria] + NADH [mitochondria] + PPi [mitochondria] + propanoyl-CoA [mitochondria]
   Genes: SLC27A4

4285. (No19) (HMR_6433No19)
   4.62963e-05 prot_Q6P1M0 [extracellular] + pmet_HMR_6433 [mitochondria] -> 9-carboxy-alpha-tocotrienol [mitochondria] + acetyl-CoA [mitochondria] + AMP [mitochondria] + H2O2 [mitochondria] + NADH [mitochondria] + PPi [mitochondria]
   Genes: SLC27A4

4286. (No19) (HMR_6435No19)
   4.62963e-05 prot_Q6P1M0 [extracellular] + pmet_HMR_6435 [mitochondria] -> 5-carboxy-alpha-chromanol [mitochondria] + acetyl-CoA [mitochondria] + AMP [mitochondria] + H2O2 [mitochondria] + NADH [mitochondria] + PPi [mitochondria]
   Genes: SLC27A4

4287. (No18) (HMR_6436No18)
   4.62963e-05 prot_Q6P1M0 [extracellular] + pmet_HMR_6436 [mitochondria] -> 3-carboxy-alpha-chromanol [mitochondria] + AMP [mitochondria] + H2O2 [mitochondria] + NADH [mitochondria] + PPi [mitochondria] + propanoyl-CoA [mitochondria]
   Genes: SLC27A4

4288. (No19) (HMR_6448No19)
   4.62963e-05 prot_Q6P1M0 [extracellular] + pmet_HMR_6448 [mitochondria] -> 9-carboxy-gamma-tocotrienol [mitochondria] + acetyl-CoA [mitochondria] + AMP [mitochondria] + H2O2 [mitochondria] + NADH [mitochondria] + PPi [mitochondria]
   Genes: SLC27A4

4289. (No18) (HMR_6450No18)
   4.62963e-05 prot_Q6P1M0 [extracellular] + pmet_HMR_6450 [mitochondria] -> 7-carboxy-gamma-tocotrienol [mitochondria] + AMP [mitochondria] + H2O2 [mitochondria] + NADH [mitochondria] + PPi [mitochondria] + propanoyl-CoA [mitochondria]
   Genes: SLC27A4

4290. (No19) (HMR_6451No19)
   4.62963e-05 prot_Q6P1M0 [extracellular] + pmet_HMR_6451 [mitochondria] -> 5-carboxy-gamma-chromanol [mitochondria] + acetyl-CoA [mitochondria] + AMP [mitochondria] + H2O2 [mitochondria] + NADH [mitochondria] + PPi [mitochondria]
   Genes: SLC27A4

4291. (No18) (HMR_6453No18)
   4.62963e-05 prot_Q6P1M0 [extracellular] + pmet_HMR_6453 [mitochondria] -> AMP [mitochondria] + gamma-carboxyethyl-hydroxychroman [mitochondria] + H2O2 [mitochondria] + NADH [mitochondria] + PPi [mitochondria] + propanoyl-CoA [mitochondria]
   Genes: SLC27A4

4292. (No18) (HMR_6471No18)
   4.62963e-05 prot_Q6P1M0 [extracellular] + pmet_HMR_6471 [mitochondria] -> 9-carboxy-gamma-chromanol [mitochondria] + acetyl-CoA [mitochondria] + AMP [mitochondria] + H2O2 [mitochondria] + NADH [mitochondria] + PPi [mitochondria]
   Genes: SLC27A4

4293. (No18) (HMR_6472No18)
   4.62963e-05 prot_Q6P1M0 [extracellular] + pmet_HMR_6472 [mitochondria] -> 7-carboxy-gamma-chromanol [mitochondria] + AMP [mitochondria] + H2O2 [mitochondria] + NADH [mitochondria] + PPi [mitochondria] + propanoyl-CoA [mitochondria]
   Genes: SLC27A4

4294. (No18) (HMR_6473No18)
   4.62963e-05 prot_Q6P1M0 [extracellular] + pmet_HMR_6473 [mitochondria] -> 5-carboxy-gamma-chromanol [mitochondria] + acetyl-CoA [mitochondria] + AMP [mitochondria] + H2O2 [mitochondria] + NADH [mitochondria] + PPi [mitochondria]
   Genes: SLC27A4

4295. (No6) (HMR_0155No6)
   6.34196e-06 prot_Q6P1M0 [extracellular] + pmet_HMR_0155 [extracellular] -> butyrate [cytosol]
   Genes: SLC27A4

4296. (No6) (HMR_0187No6)
   4.62963e-05 prot_Q6P1M0 [extracellular] + pmet_HMR_0187 [extracellular] -> lauric acid [cytosol]
   Genes: SLC27A4

4297. (No6) (HMR_0191No6)
   4.62963e-05 prot_Q6P1M0 [extracellular] + pmet_HMR_0191 [extracellular] -> tridecylic acid [cytosol]
   Genes: SLC27A4

4298. (No6) (HMR_0195No6)
   4.62963e-05 prot_Q6P1M0 [extracellular] + pmet_HMR_0195 [extracellular] -> myristic acid [cytosol]
   Genes: SLC27A4

4299. (No6) (HMR_0199No6)
   4.62963e-05 prot_Q6P1M0 [extracellular] + pmet_HMR_0199 [extracellular] -> (9E)-tetradecenoic acid [cytosol]
   Genes: SLC27A4

4300. (No6) (HMR_0203No6)
   4.62963e-05 prot_Q6P1M0 [extracellular] + pmet_HMR_0203 [extracellular] -> (7Z)-tetradecenoic acid [cytosol]
   Genes: SLC27A4

4301. (No6) (HMR_0208No6)
   4.62963e-05 prot_Q6P1M0 [extracellular] + pmet_HMR_0208 [extracellular] -> physeteric acid [cytosol]
   Genes: SLC27A4

4302. (No6) (HMR_0212No6)
   4.62963e-05 prot_Q6P1M0 [extracellular] + pmet_HMR_0212 [extracellular] -> pentadecylic acid [cytosol]
   Genes: SLC27A4

4303. (No6) (HMR_0216No6)
   0.0106838 prot_Q6P1M0 [extracellular] + pmet_HMR_0216 [extracellular] -> palmitate [cytosol]
   Genes: SLC27A4

4304. (No6) (HMR_0225No6)
   4.62963e-05 prot_Q6P1M0 [extracellular] + pmet_HMR_0225 [extracellular] -> palmitolate [cytosol]
   Genes: SLC27A4

4305. (No6) (HMR_0232No6)
   4.62963e-05 prot_Q6P1M0 [extracellular] + pmet_HMR_0232 [extracellular] -> 7-palmitoleic acid [cytosol]
   Genes: SLC27A4

4306. (No6) (HMR_0236No6)
   4.62963e-05 prot_Q6P1M0 [extracellular] + pmet_HMR_0236 [extracellular] -> margaric acid [cytosol]
   Genes: SLC27A4

4307. (No6) (HMR_0240No6)
   4.62963e-05 prot_Q6P1M0 [extracellular] + pmet_HMR_0240 [extracellular] -> (10Z)-heptadecenoic acid [cytosol]
   Genes: SLC27A4

4308. (No6) (HMR_0244No6)
   4.62963e-05 prot_Q6P1M0 [extracellular] + pmet_HMR_0244 [extracellular] -> 9-heptadecylenic acid [cytosol]
   Genes: SLC27A4

4309. (No6) (HMR_0248No6)
   0.00448029 prot_Q6P1M0 [extracellular] + pmet_HMR_0248 [extracellular] -> stearate [cytosol]
   Genes: SLC27A4

4310. (No6) (HMR_0254No6)
   4.62963e-05 prot_Q6P1M0 [extracellular] + pmet_HMR_0254 [extracellular] -> (13Z)-octadecenoic acid [cytosol]
   Genes: SLC27A4

4311. (No6) (HMR_0258No6)
   4.62963e-05 prot_Q6P1M0 [extracellular] + pmet_HMR_0258 [extracellular] -> cis-vaccenic acid [cytosol]
   Genes: SLC27A4

4312. (No6) (HMR_0262No6)
   4.62963e-05 prot_Q6P1M0 [extracellular] + pmet_HMR_0262 [extracellular] -> oleate [cytosol]
   Genes: SLC27A4

4313. (No6) (HMR_0266No6)
   4.62963e-05 prot_Q6P1M0 [extracellular] + pmet_HMR_0266 [extracellular] -> elaidate [cytosol]
   Genes: SLC27A4

4314. (No6) (HMR_0270No6)
   4.62963e-05 prot_Q6P1M0 [extracellular] + pmet_HMR_0270 [extracellular] -> (7Z)-octadecenoic acid [cytosol]
   Genes: SLC27A4

4315. (No6) (HMR_0274No6)
   4.62963e-05 prot_Q6P1M0 [extracellular] + pmet_HMR_0274 [extracellular] -> (6Z,9Z)-octadecadienoic acid [cytosol]
   Genes: SLC27A4

4316. (No6) (HMR_0278No6)
   4.62963e-05 prot_Q6P1M0 [extracellular] + pmet_HMR_0278 [extracellular] -> nonadecylic acid [cytosol]
   Genes: SLC27A4

4317. (No6) (HMR_0282No6)
   4.62963e-05 prot_Q6P1M0 [extracellular] + pmet_HMR_0282 [extracellular] -> eicosanoate [cytosol]
   Genes: SLC27A4

4318. (No6) (HMR_0288No6)
   4.62963e-05 prot_Q6P1M0 [extracellular] + pmet_HMR_0288 [extracellular] -> (13Z)-eicosenoic acid [cytosol]
   Genes: SLC27A4

4319. (No6) (HMR_0292No6)
   4.62963e-05 prot_Q6P1M0 [extracellular] + pmet_HMR_0292 [extracellular] -> cis-gondoic acid [cytosol]
   Genes: SLC27A4

4320. (No6) (HMR_0296No6)
   4.62963e-05 prot_Q6P1M0 [extracellular] + pmet_HMR_0296 [extracellular] -> 9-eicosenoic acid [cytosol]
   Genes: SLC27A4

4321. (No6) (HMR_0300No6)
   4.62963e-05 prot_Q6P1M0 [extracellular] + pmet_HMR_0300 [extracellular] -> 8,11-eicosadienoic acid [cytosol]
   Genes: SLC27A4

4322. (No6) (HMR_0304No6)
   4.62963e-05 prot_Q6P1M0 [extracellular] + pmet_HMR_0304 [extracellular] -> mead acid [cytosol]
   Genes: SLC27A4

4323. (No6) (HMR_0308No6)
   4.62963e-05 prot_Q6P1M0 [extracellular] + pmet_HMR_0308 [extracellular] -> henicosanoic acid [cytosol]
   Genes: SLC27A4

4324. (No6) (HMR_0312No6)
   4.62963e-05 prot_Q6P1M0 [extracellular] + pmet_HMR_0312 [extracellular] -> behenic acid [cytosol]
   Genes: SLC27A4

4325. (No6) (HMR_0318No6)
   4.62963e-05 prot_Q6P1M0 [extracellular] + pmet_HMR_0318 [extracellular] -> cis-erucic acid [cytosol]
   Genes: SLC27A4

4326. (No6) (HMR_0322No6)
   4.62963e-05 prot_Q6P1M0 [extracellular] + pmet_HMR_0322 [extracellular] -> cis-cetoleic acid [cytosol]
   Genes: SLC27A4

4327. (No6) (HMR_0326No6)
   4.62963e-05 prot_Q6P1M0 [extracellular] + pmet_HMR_0326 [extracellular] -> tricosanoic acid [cytosol]
   Genes: SLC27A4

4328. (No6) (HMR_0330No6)
   4.62963e-05 prot_Q6P1M0 [extracellular] + pmet_HMR_0330 [extracellular] -> lignocerate [cytosol]
   Genes: SLC27A4

4329. (No6) (HMR_0336No6)
   4.62963e-05 prot_Q6P1M0 [extracellular] + pmet_HMR_0336 [extracellular] -> nervonic acid [cytosol]
   Genes: SLC27A4

4330. (No6) (HMR_0340No6)
   4.62963e-05 prot_Q6P1M0 [extracellular] + pmet_HMR_0340 [extracellular] -> cerotic acid [cytosol]
   Genes: SLC27A4

4331. (No6) (HMR_0344No6)
   4.62963e-05 prot_Q6P1M0 [extracellular] + pmet_HMR_0344 [extracellular] -> ximenic acid [cytosol]
   Genes: SLC27A4

4332. (No6) (HMR_0348No6)
   4.62963e-05 prot_Q6P1M0 [extracellular] + pmet_HMR_0348 [extracellular] -> linolenate [cytosol]
   Genes: SLC27A4

4333. draw_prot_Q6P4F1
   56.0938 prot_pool -> prot_Q6P4F1  (extracellular)
   Genes: POFUT3

4334. (No24) (HMR_0926No24)
   pmet_HMR_0926 [cytosol] + 5.46162e-08 prot_Q6P4F1 [extracellular] -> LacCer pool [cytosol] + UDP [cytosol]
   Genes: POFUT3

4335. draw_prot_Q6P5Z2
   99.42 prot_pool -> prot_Q6P5Z2  (extracellular)
   Genes: PKN3

4336. (No201) (HMR_9577No201)
   pmet_HMR_9577 [cytosol] + 2.80584e-05 prot_Q6P5Z2 [extracellular] -> ADP [cytosol] + phosphoprotein [cytosol]
   Genes: PKN3

4337. draw_prot_Q6P9G0
   26.6888 prot_pool -> prot_Q6P9G0  (extracellular)
   Genes: CYB5D1

4338. (No2) (HMR_3859No2)
   pmet_HMR_3859 [cytosol] + 1.85185e-07 prot_Q6P9G0 [extracellular] -> 2 ferrocytochrome C [mitochondria] + 2 H+ [cytosol] + pyruvate [cytosol]
   Genes: CYB5D1

4339. (No2) (HMR_8514No2)
   0.00238027 prot_Q6P9G0 [extracellular] + pmet_HMR_8514 [mitochondria] -> 2 ferrocytochrome C [mitochondria] + 2 H+ [cytosol] + pyruvate [cytosol]
   Genes: CYB5D1

4340. draw_prot_Q6PCB7
   71.1076 prot_pool -> prot_Q6PCB7  (extracellular)
   Genes: SLC27A1

4341. (No4) (HMR_0025No4)
   pmet_HMR_0025 [nucleus] + 4.62963e-05 prot_Q6PCB7 [extracellular] -> activation-ppara [cytosol]
   Genes: SLC27A1

4342. (No8) (HMR_0030No8)
   4.62963e-05 prot_Q6PCB7 [extracellular] + pmet_HMR_0030 [cytosol] -> activation-ppara [nucleus]
   Genes: SLC27A1

4343. (No9) (HMR_6432No9)
   4.62963e-05 prot_Q6PCB7 [extracellular] + pmet_HMR_6432 [mitochondria] -> 11-carboxy-alpha-tocotrienol [mitochondria] + AMP [mitochondria] + H2O2 [mitochondria] + NADH [mitochondria] + PPi [mitochondria] + propanoyl-CoA [mitochondria]
   Genes: SLC27A1

4344. (No10) (HMR_6433No10)
   4.62963e-05 prot_Q6PCB7 [extracellular] + pmet_HMR_6433 [mitochondria] -> 9-carboxy-alpha-tocotrienol [mitochondria] + acetyl-CoA [mitochondria] + AMP [mitochondria] + H2O2 [mitochondria] + NADH [mitochondria] + PPi [mitochondria]
   Genes: SLC27A1

4345. (No10) (HMR_6435No10)
   4.62963e-05 prot_Q6PCB7 [extracellular] + pmet_HMR_6435 [mitochondria] -> 5-carboxy-alpha-chromanol [mitochondria] + acetyl-CoA [mitochondria] + AMP [mitochondria] + H2O2 [mitochondria] + NADH [mitochondria] + PPi [mitochondria]
   Genes: SLC27A1

4346. (No9) (HMR_6436No9)
   4.62963e-05 prot_Q6PCB7 [extracellular] + pmet_HMR_6436 [mitochondria] -> 3-carboxy-alpha-chromanol [mitochondria] + AMP [mitochondria] + H2O2 [mitochondria] + NADH [mitochondria] + PPi [mitochondria] + propanoyl-CoA [mitochondria]
   Genes: SLC27A1

4347. (No10) (HMR_6448No10)
   4.62963e-05 prot_Q6PCB7 [extracellular] + pmet_HMR_6448 [mitochondria] -> 9-carboxy-gamma-tocotrienol [mitochondria] + acetyl-CoA [mitochondria] + AMP [mitochondria] + H2O2 [mitochondria] + NADH [mitochondria] + PPi [mitochondria]
   Genes: SLC27A1

4348. (No9) (HMR_6450No9)
   4.62963e-05 prot_Q6PCB7 [extracellular] + pmet_HMR_6450 [mitochondria] -> 7-carboxy-gamma-tocotrienol [mitochondria] + AMP [mitochondria] + H2O2 [mitochondria] + NADH [mitochondria] + PPi [mitochondria] + propanoyl-CoA [mitochondria]
   Genes: SLC27A1

4349. (No10) (HMR_6451No10)
   4.62963e-05 prot_Q6PCB7 [extracellular] + pmet_HMR_6451 [mitochondria] -> 5-carboxy-gamma-chromanol [mitochondria] + acetyl-CoA [mitochondria] + AMP [mitochondria] + H2O2 [mitochondria] + NADH [mitochondria] + PPi [mitochondria]
   Genes: SLC27A1

4350. (No9) (HMR_6453No9)
   4.62963e-05 prot_Q6PCB7 [extracellular] + pmet_HMR_6453 [mitochondria] -> AMP [mitochondria] + gamma-carboxyethyl-hydroxychroman [mitochondria] + H2O2 [mitochondria] + NADH [mitochondria] + PPi [mitochondria] + propanoyl-CoA [mitochondria]
   Genes: SLC27A1

4351. (No9) (HMR_6471No9)
   4.62963e-05 prot_Q6PCB7 [extracellular] + pmet_HMR_6471 [mitochondria] -> 9-carboxy-gamma-chromanol [mitochondria] + acetyl-CoA [mitochondria] + AMP [mitochondria] + H2O2 [mitochondria] + NADH [mitochondria] + PPi [mitochondria]
   Genes: SLC27A1

4352. (No9) (HMR_6472No9)
   4.62963e-05 prot_Q6PCB7 [extracellular] + pmet_HMR_6472 [mitochondria] -> 7-carboxy-gamma-chromanol [mitochondria] + AMP [mitochondria] + H2O2 [mitochondria] + NADH [mitochondria] + PPi [mitochondria] + propanoyl-CoA [mitochondria]
   Genes: SLC27A1

4353. (No9) (HMR_6473No9)
   4.62963e-05 prot_Q6PCB7 [extracellular] + pmet_HMR_6473 [mitochondria] -> 5-carboxy-gamma-chromanol [mitochondria] + acetyl-CoA [mitochondria] + AMP [mitochondria] + H2O2 [mitochondria] + NADH [mitochondria] + PPi [mitochondria]
   Genes: SLC27A1

4354. (No2) (HMR_0155No2)
   6.34196e-06 prot_Q6PCB7 [extracellular] + pmet_HMR_0155 [extracellular] -> butyrate [cytosol]
   Genes: SLC27A1

4355. (No2) (HMR_0187No2)
   4.62963e-05 prot_Q6PCB7 [extracellular] + pmet_HMR_0187 [extracellular] -> lauric acid [cytosol]
   Genes: SLC27A1

4356. (No2) (HMR_0191No2)
   4.62963e-05 prot_Q6PCB7 [extracellular] + pmet_HMR_0191 [extracellular] -> tridecylic acid [cytosol]
   Genes: SLC27A1

4357. (No2) (HMR_0195No2)
   4.62963e-05 prot_Q6PCB7 [extracellular] + pmet_HMR_0195 [extracellular] -> myristic acid [cytosol]
   Genes: SLC27A1

4358. (No2) (HMR_0199No2)
   4.62963e-05 prot_Q6PCB7 [extracellular] + pmet_HMR_0199 [extracellular] -> (9E)-tetradecenoic acid [cytosol]
   Genes: SLC27A1

4359. (No2) (HMR_0203No2)
   4.62963e-05 prot_Q6PCB7 [extracellular] + pmet_HMR_0203 [extracellular] -> (7Z)-tetradecenoic acid [cytosol]
   Genes: SLC27A1

4360. (No2) (HMR_0208No2)
   4.62963e-05 prot_Q6PCB7 [extracellular] + pmet_HMR_0208 [extracellular] -> physeteric acid [cytosol]
   Genes: SLC27A1

4361. (No2) (HMR_0212No2)
   4.62963e-05 prot_Q6PCB7 [extracellular] + pmet_HMR_0212 [extracellular] -> pentadecylic acid [cytosol]
   Genes: SLC27A1

4362. (No2) (HMR_0216No2)
   0.0106838 prot_Q6PCB7 [extracellular] + pmet_HMR_0216 [extracellular] -> palmitate [cytosol]
   Genes: SLC27A1

4363. (No2) (HMR_0225No2)
   4.62963e-05 prot_Q6PCB7 [extracellular] + pmet_HMR_0225 [extracellular] -> palmitolate [cytosol]
   Genes: SLC27A1

4364. (No2) (HMR_0232No2)
   4.62963e-05 prot_Q6PCB7 [extracellular] + pmet_HMR_0232 [extracellular] -> 7-palmitoleic acid [cytosol]
   Genes: SLC27A1

4365. (No2) (HMR_0236No2)
   4.62963e-05 prot_Q6PCB7 [extracellular] + pmet_HMR_0236 [extracellular] -> margaric acid [cytosol]
   Genes: SLC27A1

4366. (No2) (HMR_0240No2)
   4.62963e-05 prot_Q6PCB7 [extracellular] + pmet_HMR_0240 [extracellular] -> (10Z)-heptadecenoic acid [cytosol]
   Genes: SLC27A1

4367. (No2) (HMR_0244No2)
   4.62963e-05 prot_Q6PCB7 [extracellular] + pmet_HMR_0244 [extracellular] -> 9-heptadecylenic acid [cytosol]
   Genes: SLC27A1

4368. (No2) (HMR_0248No2)
   0.00448029 prot_Q6PCB7 [extracellular] + pmet_HMR_0248 [extracellular] -> stearate [cytosol]
   Genes: SLC27A1

4369. (No2) (HMR_0254No2)
   4.62963e-05 prot_Q6PCB7 [extracellular] + pmet_HMR_0254 [extracellular] -> (13Z)-octadecenoic acid [cytosol]
   Genes: SLC27A1

4370. (No2) (HMR_0258No2)
   4.62963e-05 prot_Q6PCB7 [extracellular] + pmet_HMR_0258 [extracellular] -> cis-vaccenic acid [cytosol]
   Genes: SLC27A1

4371. (No2) (HMR_0262No2)
   4.62963e-05 prot_Q6PCB7 [extracellular] + pmet_HMR_0262 [extracellular] -> oleate [cytosol]
   Genes: SLC27A1

4372. (No2) (HMR_0266No2)
   4.62963e-05 prot_Q6PCB7 [extracellular] + pmet_HMR_0266 [extracellular] -> elaidate [cytosol]
   Genes: SLC27A1

4373. (No2) (HMR_0270No2)
   4.62963e-05 prot_Q6PCB7 [extracellular] + pmet_HMR_0270 [extracellular] -> (7Z)-octadecenoic acid [cytosol]
   Genes: SLC27A1

4374. (No2) (HMR_0274No2)
   4.62963e-05 prot_Q6PCB7 [extracellular] + pmet_HMR_0274 [extracellular] -> (6Z,9Z)-octadecadienoic acid [cytosol]
   Genes: SLC27A1

4375. (No2) (HMR_0278No2)
   4.62963e-05 prot_Q6PCB7 [extracellular] + pmet_HMR_0278 [extracellular] -> nonadecylic acid [cytosol]
   Genes: SLC27A1

4376. (No2) (HMR_0282No2)
   4.62963e-05 prot_Q6PCB7 [extracellular] + pmet_HMR_0282 [extracellular] -> eicosanoate [cytosol]
   Genes: SLC27A1

4377. (No2) (HMR_0288No2)
   4.62963e-05 prot_Q6PCB7 [extracellular] + pmet_HMR_0288 [extracellular] -> (13Z)-eicosenoic acid [cytosol]
   Genes: SLC27A1

4378. (No2) (HMR_0292No2)
   4.62963e-05 prot_Q6PCB7 [extracellular] + pmet_HMR_0292 [extracellular] -> cis-gondoic acid [cytosol]
   Genes: SLC27A1

4379. (No2) (HMR_0296No2)
   4.62963e-05 prot_Q6PCB7 [extracellular] + pmet_HMR_0296 [extracellular] -> 9-eicosenoic acid [cytosol]
   Genes: SLC27A1

4380. (No2) (HMR_0300No2)
   4.62963e-05 prot_Q6PCB7 [extracellular] + pmet_HMR_0300 [extracellular] -> 8,11-eicosadienoic acid [cytosol]
   Genes: SLC27A1

4381. (No2) (HMR_0304No2)
   4.62963e-05 prot_Q6PCB7 [extracellular] + pmet_HMR_0304 [extracellular] -> mead acid [cytosol]
   Genes: SLC27A1

4382. (No2) (HMR_0308No2)
   4.62963e-05 prot_Q6PCB7 [extracellular] + pmet_HMR_0308 [extracellular] -> henicosanoic acid [cytosol]
   Genes: SLC27A1